One subsystem of Gut microbiome atlas model msp_0438, a genome-scale metabolic model of Bacteroides sp. UBA7116 & UBA7052 (metagenomic species pangenome msp_0438): 14 reactions.
The model file names no subsystems; reactions are grouped by the subsystem or pathway that their identifiers have in BiGG, VMH, KEGG or MetaCyc, so a group may be only a fragment of its pathway.

reaction | equation | compartment | EC | gene rule | PMID
N6-Acetyl-LL-2,6-diaminoheptanedioate amidohydrolase | H2O + N-acetyl-LL-2,6-diaminopimelate => Acetate + LL-2,6-Diaminopimelate | cytosol | 3.5.1.47 | - | -
N-Succinyl-LL-2,6-diaminoheptanedioate amidohydrolase | H2O + N-Succinyl-L-2,6-diaminopimelate <=> Succinate + LL-2,6-Diaminopimelate | cytosol | 3.5.1.18 | - | -
LL-2,6-Diaminoheptanedioate 2-epimerase | LL-2,6-Diaminopimelate <=> meso-2,6-Diaminopimelate | cytosol | 5.1.1.7 | - | -
meso-2,6-Diaminoheptanedioate carboxy-lyase | H+ + meso-2,6-Diaminopimelate => CO2 + L-Lysine | cytosol | 4.1.1.20 | - | -
N6-(L-1,3-Dicarboxypropyl)-L-lysine:NAD+ oxidoreductase | NADH + 2-Oxoglutarate + L-Lysine + H+ => H2O + NAD + Saccharopine | cytosol | 1.5.1.7 | - | -
meso-2,6-diaminoheptanedioate:NADP+ oxidoreductase (deaminating) | H2O + NADP + meso-2,6-Diaminopimelate <=> NADPH + NH3 + H+ + L-2-Amino-6-oxopimelate | cytosol | 1.4.1.16 | - | -
UDP-N-acetylmuramoyl-L-alanyl-D-glutamate:meso-2,6- | ATP + meso-2,6-Diaminopimelate + UDP-N-acetylmuramoyl-L-alanyl-D-glutamate => ADP + Phosphate + H+ + UDP-N-acetylmuramoyl-L-alanyl-D-gamma-glutamyl-meso-2-6-diaminopimelate | cytosol | 6.3.2.13 | - | -
UDP-N-acetylmuramoyl-L-alanyl-D-glutamyl-meso-2,6- | ATP + Ala-Ala + UDP-N-acetylmuramoyl-L-alanyl-D-gamma-glutamyl-meso-2-6-diaminopimelate => ADP + Phosphate + H+ + UDP-N-acetylmuramoyl-L-alanyl-D-glutamyl-6-carboxy-L-lysyl-D-alanyl- D-alanine | cytosol | 6.3.2.10, 6.3.2.15 | - | -
LL-2,6-diaminoheptanedioate:2-oxoglutarate aminotransferase | 2-Oxoglutarate + LL-2,6-Diaminopimelate => H2O + L-Glutamate + H+ + tetrahydrodipicolinate | cytosol | 2.6.1.83 | - | -
Acetyl-L,L-diaminopimelate aminotransferase | 2-Oxoglutarate + N-acetyl-LL-2,6-diaminopimelate <=> L-Glutamate + L-2-Acetamido-6-oxopimelate | cytosol | 2.6.1.- | - | -
N-Succinyl-L-2,6-diaminoheptanedioate:2-ocoglytarate | 2-Oxoglutarate + N-Succinyl-L-2,6-diaminopimelate <=> L-Glutamate + N-Succinyl-L-2-amino-6-oxopimelate | cytosol | 2.6.1.17 | - | -
Acetyl-CoA:L-2,3,4,5-tetrahydrodipicolinate N2-acetyltransferase | H2O + Acetyl-CoA + tetrahydrodipicolinate <=> CoA + L-2-Acetamido-6-oxopimelate | cytosol | 2.3.1.89 | - | -
2,3,4,5-Tetrahydrodipicolinate:NAD+ oxidoreductase | NAD + tetrahydrodipicolinate <=> NADH + H+ + Dihydrodipicolinate | cytosol | 1.3.1.26 | - | -
2,3,4,5-Tetrahydrodipicolinate:NADP+ oxidoreductase | NADP + tetrahydrodipicolinate <=> NADPH + H+ + Dihydrodipicolinate | cytosol | 1.3.1.26 | - | -

Subsystem: Lysine biosynthesis